Fatty Acid Metabolism in an organism or community that the file does not name
Subsystem of G177_carveme (liaochen1988/Deep_learning_metabolomics_Sergei), a genome-scale metabolic model of an organism or community that the file does not name. It holds 7 reactions.
The model file names no subsystems; reactions are grouped by the subsystem or pathway that their identifiers have in BiGG, VMH, KEGG or MetaCyc, so a group may be only a fragment of its pathway.

1. Palmitoyl CoA desaturase  n C160CoA   n C161CoA, EC 1.14.19.1
   H+ + NADPH + O2 + Palmitoyl-CoA (n-C16:0CoA) => 2 H2O + Hexadecenoyl-CoA (n-C16:1CoA) + NADP+  (cytosol)

2. Stearoyl CoA desaturase  n C180CoA   n C181CoA, EC 1.14.19.1
   H+ + NADPH + O2 + Stearoyl-CoA (n-C18:0CoA) => 2 H2O + NADP+ + Octadecenoyl-CoA (n-C18:1CoA)  (cytosol)

3. FAD_11
   CoA + FAD + NAD+ + Octanoyl-CoA (n-C8:0CoA) + 2 H+ => Acetyl-CoA + FADH2 + Hexacosanoyl-CoA + NADH  (cytosol)

4. FAD_12
   CoA + FAD + Hexacosanoyl-CoA + NAD+ => Acetyl-CoA + Butanoyl-CoA + FADH2 + NADH + 2 H+  (cytosol)

5. FAD_13
   Butanoyl-CoA + CoA + FAD + 3 H2O + NAD+ => 2 Acetyl-CoA + FADH2 + 3 H+ + NADH  (cytosol)

6. FAO11
   ATP + 8 CoA + 6 FAD + 7 H2O + Hexadecenoate (n-C16:1) + 7 NAD+ => 8 Acetyl-CoA + AMP + 6 FADH2 + 7 H+ + 7 NADH + Diphosphate  (cytosol)

7. Fatty acid synthase  n C160, EC 2.3.1.85
   3 H+ + Malonyl CoA + 2 NADPH + Tetradecanoate (n-C14:0) => CO2 + CoA + H2O + Hexadecanoate (n-C16:0) + 2 NADP+  (cytosol)